One subsystem of SRR9206170.asm1 (Gibbons-Lab/2021_microbiome_course_data), a genome-scale metabolic model of an organism or community that the file does not name: 4 reactions and 5 genes.
The model file names no subsystems; reactions are grouped by the subsystem or pathway that their identifiers have in BiGG, VMH, KEGG or MetaCyc, so a group may be only a fragment of its pathway.

- 2 H+ [cytosol] + Menaquinol 8 [cytosol] + 0.5 O2 [cytosol] → H2O [cytosol] + 2 H+ [extracellular space] + Menaquinone 8 [cytosol]. CYTBD2, encoded by k141_46_2 and k141_7_41. MetaNetX MNXR97032.
- Ethanolamine + Reduced FMN + O2 → Acetaldehyde + FMN C17H19N4O9P + Nitrite + 6 H+ in the cytosol. Nitronate Monooxygenase, encoded by k141_678_1.
- Carboxymycobactin T (R=8 carbon, final carbon is carboxyl group) [cytosol] + Iron (Fe3+) [extracellular space] → Iron(III) chelated carboxymycobactin T (R=8 carbon, final carbon is carboxyl group) [cytosol]. CMCBTFL, encoded by k141_332_15 and k141_332_17. MetaNetX MNXR96798.
- Iron(III) chelated carboxymycobactin T (R=8 carbon, final carbon is carboxyl group) → Carboxymycobactin T (R=8 carbon, final carbon is carboxyl group) + Iron (Fe3+) + H+ in the cytosol. CMCBTFU, encoded by k141_332_15 and k141_332_17. MetaNetX MNXR96799.

Genes: k141_332_15, k141_332_17, k141_46_2, k141_7_41, k141_678_1

Subsystem: Redox Metabolism